S84_minglc_871_04-11-2021 (andreas-wagner-uzh/community-assembly-2022): Propanoate metabolism
Organism: an organism or community that the file does not name
3 reactions.
The model file names no subsystems; reactions are grouped by the subsystem or pathway that their identifiers have in BiGG, VMH, KEGG or MetaCyc, so a group may be only a fragment of its pathway.

reaction | equation | compartment | EC | gene rule | PMID
Lactaldehyde:NAD+ 1-oxidoreductase | NADH + H+ + mthgxl -> NAD + Lactaldehyde | cytosol | - | - | -
3-oxopropionyl-CoA:NAD+ oxidoreductase | NADPH + H+ + Malonyl-CoA <-> H2O + NADP + 3-Oxopropionyl-CoA | cytosol | - | - | -
Malonyl-CoA:pyruvate carboxyltransferase | Pyruvate + Malonyl-CoA <-> Acetyl-CoA + Oxaloacetate | cytosol | - | - | -